testNP (npalominos/unidad-de-investigacion-1): Butanoate metabolism
Organism: Pseudomonas syringae
3 reactions and 1 gene.
The model file names no subsystems; reactions are grouped by the subsystem or pathway that their identifiers have in BiGG, VMH, KEGG or MetaCyc, so a group may be only a fragment of its pathway.

1. R 3 HydroxybutanoateNAD oxidoreductase (BDH), EC 1.1.1.30
   Acetoacetate + H + Nicotinamide adenine dinucleotide reduced <-> R 3 Hydroxybutanoate + NAD+  (cytosol)

2. succinate semialdehyde dehydrogenase NADP reversible (SSALyr)
   H + Nicotinamide adenine dinucleotide phosphate reduced + Succinate <-> H2O + NADP+ + Succinic_semialdehyde  (cytosol)
   Genes: PSPTO_0300

3. HCO3 equilibration reaction (HCO3E), EC 4.2.1.1
   H + Bicarbonate <-> CO2 + H2O  (cytosol)